Urea cycle in Escherichia coli KTE31
Subsystem of AGORA2 Escherichia coli KTE31, a genome-scale metabolic model of Escherichia coli KTE31, version 2.01. It holds 7 reactions and 10 genes.

1. N-acetylglutamate synthase (ACGS), EC 2.3.1.1
   Acetyl-CoA + L-glutamate → N-acetyl-L-glutamate(2-) + CoA + H+  (cytosol)
   Genes: 1169349.3.3301_1.peg
   MetaNetX MNXR30582

2. Acetylornithine deacetylase, reversible (ACODAr), EC 3.5.1.14, 3.5.1.16
   N(2)-acetyl-L-ornithine + H2O ⇌ Acetate + Ornithine  (cytosol)
   Genes: 1169349.3.1848_10.peg or 1169349.3.2292_14.peg or 1169349.3.3167_14.peg or 1169349.3.362_8.peg
   MetaNetX MNXR30607

3. ornithine carbamoyltransferase (OCBT), EC 2.1.3.3
   Carbamoyl phosphate + Ornithine ⇌ L-citrulline + H+ + phosphate  (cytosol)
   Genes: 1169349.3.3739_21.peg
   MetaNetX MNXR51003

4. Ornithine Decarboxylase (ORNDC), EC 4.1.1.17
   H+ + Ornithine → CO2 + Putrescine  (cytosol)
   Genes: WES_RS14515 or WES_RS03985
   Rhea 22967; KEGG R00670; MetaNetX MNXR102209

5. Spermidine Synthase (SPMS), EC 2.5.1.16
   S-Adenosylmethioninamine + Putrescine → 5-Methylthioadenosine + H+ + Spermidine  (cytosol)
   Genes: WES_RS17245
   KEGG R01920; MetaNetX MNXR95860

6. N-acetyl-g-glutamyl-phosphate reductase (AGPR), EC 1.2.1.38
   2-acetamido-5-oxopentanoate + NADP+ + phosphate ⇌ N-acetyl-L-gamma-glutamyl phosphate(3-) + H+ + NADPH  (cytosol)
   Genes: 1169349.3.4044_5.peg
   MetaNetX MNXR571

7. L-Glutamate 5-Semialdehyde Dehydratase (Spontaneous) (G5SADs)
   L-Glutamate 5-semialdehyde → 1-Pyrroline-5-carboxylate + H2O + H+  (cytosol)
   Rhea 28237; KEGG R03314; MetaNetX MNXR99897

Genes: 1169349.3.3301_1.peg, 1169349.3.1848_10.peg, 1169349.3.2292_14.peg, 1169349.3.3167_14.peg, 1169349.3.362_8.peg, 1169349.3.4044_5.peg, 1169349.3.3739_21.peg, WES_RS14515, WES_RS03985, WES_RS17245